One subsystem of GCA_000012845.1 (dienerlab/2026_strain_course), a genome-scale metabolic model of an organism or community that the file does not name: 77 reactions and 15 genes.

1. ATP:D-glucose 6-phosphotransferase, EC 2.7.1.1, 2.7.1.2
   D-Glucose + ATP → H+ + ADP + D-glucose-6-phosphate  (cytosol)
   Genes: CP000140_1_3626

2. D-glucose-6-phosphate aldose-ketose-isomerase, EC 5.3.1.9
   D-glucose-6-phosphate ⇌ D-fructose-6-phosphate  (cytosol)
   Genes: CP000140_1_146

3. ATP:D-fructose-6-phosphate 1-phosphotransferase, EC 2.7.1.11
   ATP + D-fructose-6-phosphate → H+ + ADP + D-fructose-1,6-bisphosphate  (cytosol)
   Genes: CP000140_1_2851 or CP000140_1_3773

4. D-fructose-1,6-bisphosphate D-glyceraldehyde-3-phosphate-lyase (glycerone-phosphate-forming), EC 4.1.2.13
   D-fructose-1,6-bisphosphate ⇌ Glycerone-phosphate + Glyceraldehyde3-phosphate  (cytosol)
   Genes: CP000140_1_1503 or CP000140_1_1972

5. D-glyceraldehyde-3-phosphate aldose-ketose-isomerase, EC 5.3.1.1
   Glyceraldehyde3-phosphate ⇌ Glycerone-phosphate  (cytosol)
   Genes: CP000140_1_2724

6. Sedoheptulose 1,7-bisphosphate D-glyceraldehyde-3-phosphate-lyase, EC 4.1.2.13
   Sedoheptulose 1,7-bisphosphate ⇌ Glycerone-phosphate + D-Erythrose4-phosphate  (cytosol)
   Genes: CP000140_1_1503 or CP000140_1_1972

7. D-Fructose 1-phosphate D-glyceraldehyde-3-phosphate-lyase, EC 4.1.2.13
   D-fructose-1-phosphate ⇌ Glycerone-phosphate + D-Glyceraldehyde  (cytosol)
   Genes: CP000140_1_1503 or CP000140_1_1972

8. beta-D-fructose-1,6-bisphosphate D-glyceraldehyde-3-phosphate-lyase (glycerone-phosphate-forming), EC 4.1.2.13
   1,6-di-O-phosphonato-beta-D-fructofuranose ⇌ Glycerone-phosphate + Glyceraldehyde3-phosphate  (cytosol)
   Genes: CP000140_1_1503 or CP000140_1_1972

9. D-Glyceraldehyde-3-phosphate:NAD+ oxidoreductase(phosphorylating), EC 1.2.1.12
   Phosphate + NAD + Glyceraldehyde3-phosphate ⇌ H+ + NADH + 1,3-Bisphospho-D-glycerate  (cytosol)
   Genes: CP000140_1_289

10. ATP:3-phospho-D-glycerate 1-phosphotransferase, EC 2.7.2.3
   ATP + 3-Phosphoglycerate ⇌ ADP + 1,3-Bisphospho-D-glycerate  (cytosol)
   Genes: CP000140_1_671

11. 3-phospho-D-glycerate 1,2-phosphomutase, EC 5.4.2.11
   H+ + 1,3-Bisphospho-D-glycerate → DPG  (cytosol)
   Genes: CP000140_1_595

12. 2,3-bisphospho-D-glycerate 2-phosphohydrolase, EC 5.4.2.11
   H2O + DPG → 2 H+ + Phosphate + 3-Phosphoglycerate  (cytosol)
   Genes: CP000140_1_595

13. 2-Phospho-D-glycerate 2,3-phosphomutase, EC 5.4.2.12
   2-Phospho-D-glycerate ⇌ 3-Phosphoglycerate  (cytosol)
   Genes: CP000140_1_260 or CP000140_1_2683 or CP000140_1_595

14. CTP:D-fructose-6-phosphate 1-phosphotransferase, EC 2.7.1.11
   CTP + D-fructose-6-phosphate → H+ + CDP + D-fructose-1,6-bisphosphate  (cytosol)
   Genes: CP000140_1_2851 or CP000140_1_3773

15. CTP:pyruvate 2-O-phosphotransferase, EC 2.7.1.40
   H+ + Phosphoenolpyruvate + CDP → Pyruvate + CTP  (cytosol)
   Genes: CP000140_1_3330

16. CTP:Sedoheptulose 7-phosphate 1-phosphotransferase, EC 2.7.1.11
   CTP + Sedoheptulose7-phosphate → H+ + CDP + Sedoheptulose 1,7-bisphosphate  (cytosol)
   Genes: CP000140_1_2851 or CP000140_1_3773

17. CTP:D-Tagatose 6-phosphate 1-phosphotransferase, EC 2.7.1.11
   CTP + D-Tagatose 6-phosphate → H+ + CDP + D-Tagatose 1,6-biphosphate  (cytosol)
   Genes: CP000140_1_2851 or CP000140_1_3773

18. CTP:D-fructose-6-phosphate 1-phosphotransferase, EC 2.7.1.11
   CTP + 6-O-phosphonato-beta-D-fructofuranose → H+ + CDP + 1,6-di-O-phosphonato-beta-D-fructofuranose  (cytosol)
   Genes: CP000140_1_2851 or CP000140_1_3773

19. UTP:D-fructose-6-phosphate 1-phosphotransferase, EC 2.7.1.11
   UTP + D-fructose-6-phosphate → H+ + UDP + D-fructose-1,6-bisphosphate  (cytosol)
   Genes: CP000140_1_2851 or CP000140_1_3773

20. ITP:D-fructose-6-phosphate 1-phosphotransferase, EC 2.7.1.11
   ITP + D-fructose-6-phosphate → H+ + IDP + D-fructose-1,6-bisphosphate  (cytosol)
   Genes: CP000140_1_2851 or CP000140_1_3773

21. ITP:pyruvate 2-O-phosphotransferase, EC 2.7.1.40
   H+ + Phosphoenolpyruvate + IDP → Pyruvate + ITP  (cytosol)
   Genes: CP000140_1_3330

22. ITP:D-glucose 6-phosphotransferase, EC 2.7.1.1, 2.7.1.2
   D-Glucose + ITP → H+ + D-glucose-6-phosphate + IDP  (cytosol)
   Genes: CP000140_1_3626

23. alpha-D-Glucose 6-phosphate ketol-isomerase, EC 5.3.1.9
   D-glucose-6-phosphate ⇌ beta-D-Glucose 6-phosphate  (cytosol)
   Genes: CP000140_1_146

24. beta-D-Glucose 6-phosphate ketol-isomerase, EC 5.3.1.9
   beta-D-Glucose 6-phosphate ⇌ D-fructose-6-phosphate  (cytosol)
   Genes: CP000140_1_146

25. ITP:D-fructose 6-phosphotransferase, EC 2.7.1.1, 2.7.1.2
   D-Fructose + ITP → H+ + IDP + D-fructose-6-phosphate  (cytosol)
   Genes: CP000140_1_3626

26. ITP:D-mannose 6-phosphotransferase, EC 2.7.1.1, 2.7.1.2
   ITP + D-Mannose → H+ + IDP + D-mannose-6-phosphate  (cytosol)
   Genes: CP000140_1_3626

27. ITP:Sedoheptulose 7-phosphate 1-phosphotransferase, EC 2.7.1.11
   ITP + Sedoheptulose7-phosphate → H+ + IDP + Sedoheptulose 1,7-bisphosphate  (cytosol)
   Genes: CP000140_1_2851 or CP000140_1_3773

28. ITP:D-glucosamine 6-phosphotransferase, EC 2.7.1.1, 2.7.1.2
   ITP + GLUM → H+ + IDP + D-Glucosamine phosphate  (cytosol)
   Genes: CP000140_1_3626

29. ITP:D-hexose 6-phosphotransferase, EC 2.7.1.1, 2.7.1.2
   ITP + D-Hexose → IDP + D-Hexose 6-phosphate  (cytosol)
   Genes: CP000140_1_3626

30. ITP:D-hexose 6-phosphotransferase, EC 2.7.1.1, 2.7.1.2
   ITP + Sorbitol → H+ + IDP + Sorbitol 6-phosphate  (cytosol)
   Genes: CP000140_1_3626

31. ITP:D-Tagatose 6-phosphate 1-phosphotransferase, EC 2.7.1.11
   ITP + D-Tagatose 6-phosphate → H+ + IDP + D-Tagatose 1,6-biphosphate  (cytosol)
   Genes: CP000140_1_2851 or CP000140_1_3773

32. ITP:D-glucose 6-phosphotransferase, EC 2.7.1.1, 2.7.1.2
   ITP + ALPHA-D-GLUCOSE → H+ + IDP + 6-O-phosphonato-alpha-D-glucopyranose  (cytosol)
   Genes: CP000140_1_3626

33. alpha-D-Glucose 6-phosphate ketol-isomerase, EC 5.3.1.9
   6-O-phosphonato-alpha-D-glucopyranose ⇌ 6-O-phosphonato-beta-D-fructofuranose  (cytosol)
   Genes: CP000140_1_146

34. UTP:D-fructose-6-phosphate 1-phosphotransferase, EC 2.7.1.11
   UTP + 6-O-phosphonato-beta-D-fructofuranose → H+ + UDP + 1,6-di-O-phosphonato-beta-D-fructofuranose  (cytosol)
   Genes: CP000140_1_2851 or CP000140_1_3773

35. ITP:D-fructose-6-phosphate 1-phosphotransferase, EC 2.7.1.11
   ITP + 6-O-phosphonato-beta-D-fructofuranose → H+ + IDP + 1,6-di-O-phosphonato-beta-D-fructofuranose  (cytosol)
   Genes: CP000140_1_2851 or CP000140_1_3773

36. ATP:D-fructose-6-phosphate 1-phosphotransferase, EC 2.7.1.11
   ATP + 6-O-phosphonato-beta-D-fructofuranose → H+ + ADP + 1,6-di-O-phosphonato-beta-D-fructofuranose  (cytosol)
   Genes: CP000140_1_2851 or CP000140_1_3773

37. ITP:D-glucose 6-phosphotransferase, EC 2.7.1.1, 2.7.1.2
   beta-D-Glucose + ITP → H+ + IDP + beta-D-Glucose 6-phosphate  (cytosol)
   Genes: CP000140_1_3626

38. ITP:D-fructose 6-phosphotransferase, EC 2.7.1.1, 2.7.1.2
   D-Fructose + ITP → H+ + IDP + 6-O-phosphonato-beta-D-fructofuranose  (cytosol)
   Genes: CP000140_1_3626

39. ITP:D-mannose 6-phosphotransferase, EC 2.7.1.1, 2.7.1.2
   ITP + ALPHA-D-MANNOSE → H+ + IDP + D-mannose-6-phosphate  (cytosol)
   Genes: CP000140_1_3626

40. ITP:D-mannose 6-phosphotransferase, EC 2.7.1.1, 2.7.1.2
   ITP + beta-D-Mannose → H+ + IDP + D-mannose-6-phosphate  (cytosol)
   Genes: CP000140_1_3626

41. ITP:D-glucosamine 6-phosphotransferase, EC 2.7.1.1, 2.7.1.2
   ITP + beta-D-Glucosamine → H+ + IDP + D-Glucosamine phosphate  (cytosol)
   Genes: CP000140_1_3626

42. 2-phospho-D-glycerate hydro-lyase (phosphoenolpyruvate-forming), EC 4.2.1.11
   2-Phospho-D-glycerate ⇌ H2O + Phosphoenolpyruvate  (cytosol)
   Genes: CP000140_1_2380 or CP000140_1_3427

43. ATP:pyruvate 2-O-phosphotransferase, EC 2.7.1.40
   H+ + ADP + Phosphoenolpyruvate → Pyruvate + ATP  (cytosol)
   Genes: CP000140_1_3330

44. GTP:pyruvate 2-O-phosphotransferase, EC 2.7.1.40
   H+ + Phosphoenolpyruvate + GDP → Pyruvate + GTP  (cytosol)
   Genes: CP000140_1_3330

45. UTP:pyruvate 2-O-phosphotransferase, EC 2.7.1.40
   H+ + UDP + Phosphoenolpyruvate → Pyruvate + UTP  (cytosol)
   Genes: CP000140_1_3330

46. UTP:Sedoheptulose 7-phosphate 1-phosphotransferase, EC 2.7.1.11
   UTP + Sedoheptulose7-phosphate → H+ + UDP + Sedoheptulose 1,7-bisphosphate  (cytosol)
   Genes: CP000140_1_2851 or CP000140_1_3773

47. UTP:D-Tagatose 6-phosphate 1-phosphotransferase, EC 2.7.1.11
   UTP + D-Tagatose 6-phosphate → H+ + UDP + D-Tagatose 1,6-biphosphate  (cytosol)
   Genes: CP000140_1_2851 or CP000140_1_3773

48. dATP:pyruvate 2-O-phosphotransferase, EC 2.7.1.40
   H+ + Phosphoenolpyruvate + dADP → Pyruvate + dATP  (cytosol)
   Genes: CP000140_1_3330

49. dATP:D-glucose 6-phosphotransferase, EC 2.7.1.1, 2.7.1.2
   D-Glucose + dATP → H+ + D-glucose-6-phosphate + dADP  (cytosol)
   Genes: CP000140_1_3626

50. dATP:D-fructose 6-phosphotransferase, EC 2.7.1.1, 2.7.1.2
   D-Fructose + dATP → H+ + D-fructose-6-phosphate + dADP  (cytosol)
   Genes: CP000140_1_3626

51. dATP:D-mannose 6-phosphotransferase, EC 2.7.1.1, 2.7.1.2
   dATP + D-Mannose → H+ + D-mannose-6-phosphate + dADP  (cytosol)
   Genes: CP000140_1_3626

52. dATP:D-glucosamine 6-phosphotransferase, EC 2.7.1.1, 2.7.1.2
   dATP + GLUM → H+ + D-Glucosamine phosphate + dADP  (cytosol)
   Genes: CP000140_1_3626

53. dATP:D-hexose 6-phosphotransferase, EC 2.7.1.1, 2.7.1.2
   dATP + D-Hexose → dADP + D-Hexose 6-phosphate  (cytosol)
   Genes: CP000140_1_3626

54. dATP:D-hexose 6-phosphotransferase, EC 2.7.1.1, 2.7.1.2
   dATP + Sorbitol → H+ + dADP + Sorbitol 6-phosphate  (cytosol)
   Genes: CP000140_1_3626

55. dATP:D-glucose 6-phosphotransferase, EC 2.7.1.1, 2.7.1.2
   dATP + ALPHA-D-GLUCOSE → H+ + dADP + 6-O-phosphonato-alpha-D-glucopyranose  (cytosol)
   Genes: CP000140_1_3626

56. dATP:D-glucose 6-phosphotransferase, EC 2.7.1.1, 2.7.1.2
   beta-D-Glucose + dATP → H+ + dADP + beta-D-Glucose 6-phosphate  (cytosol)
   Genes: CP000140_1_3626

57. dATP:D-fructose 6-phosphotransferase, EC 2.7.1.1, 2.7.1.2
   D-Fructose + dATP → H+ + dADP + 6-O-phosphonato-beta-D-fructofuranose  (cytosol)
   Genes: CP000140_1_3626

58. dATP:D-mannose 6-phosphotransferase, EC 2.7.1.1, 2.7.1.2
   dATP + ALPHA-D-MANNOSE → H+ + D-mannose-6-phosphate + dADP  (cytosol)
   Genes: CP000140_1_3626

59. dATP:D-mannose 6-phosphotransferase, EC 2.7.1.1, 2.7.1.2
   dATP + beta-D-Mannose → H+ + D-mannose-6-phosphate + dADP  (cytosol)
   Genes: CP000140_1_3626

60. dATP:D-glucosamine 6-phosphotransferase, EC 2.7.1.1, 2.7.1.2
   dATP + beta-D-Glucosamine → H+ + D-Glucosamine phosphate + dADP  (cytosol)
   Genes: CP000140_1_3626

61. dGTP:pyruvate 2-O-phosphotransferase, EC 2.7.1.40
   H+ + Phosphoenolpyruvate + dGDP → Pyruvate + dGTP  (cytosol)
   Genes: CP000140_1_3330

62. NTP:pyruvate O2-phosphotransferase, EC 2.7.1.40
   H+ + Phosphoenolpyruvate + NDP → Pyruvate + NTP  (cytosol)
   Genes: CP000140_1_3330

63. ATP:D-fructose 6-phosphotransferase, EC 2.7.1.1, 2.7.1.2
   ATP + D-Fructose → H+ + ADP + D-fructose-6-phosphate  (cytosol)
   Genes: CP000140_1_3626

64. ATP:D-mannose 6-phosphotransferase, EC 2.7.1.1, 2.7.1.2
   ATP + D-Mannose → H+ + ADP + D-mannose-6-phosphate  (cytosol)
   Genes: CP000140_1_3626

65. ATP:beta-D-glucose 6-phosphotransferase, EC 2.7.1.1, 2.7.1.2
   beta-D-Glucose + ATP → H+ + ADP + beta-D-Glucose 6-phosphate  (cytosol)
   Genes: CP000140_1_3626

66. ATP:Sedoheptulose 7-phosphate 1-phosphotransferase, EC 2.7.1.11
   ATP + Sedoheptulose7-phosphate → H+ + ADP + Sedoheptulose 1,7-bisphosphate  (cytosol)
   Genes: CP000140_1_2851 or CP000140_1_3773

67. ATP:D-glucosamine 6-phosphotransferase, EC 2.7.1.1, 2.7.1.2
   ATP + GLUM → H+ + ADP + D-Glucosamine phosphate  (cytosol)
   Genes: CP000140_1_3626

68. ATP:D-hexose 6-phosphotransferase, EC 2.7.1.1, 2.7.1.2
   ATP + D-Hexose → ADP + D-Hexose 6-phosphate  (cytosol)
   Genes: CP000140_1_3626

69. ATP:D-hexose 6-phosphotransferase, EC 2.7.1.1, 2.7.1.2
   ATP + Sorbitol → H+ + ADP + Sorbitol 6-phosphate  (cytosol)
   Genes: CP000140_1_3626

70. ATP:D-tagatose-6-phosphate 1-phosphotransferase, EC 2.7.1.11
   ATP + D-Tagatose 6-phosphate → H+ + ADP + D-Tagatose 1,6-biphosphate  (cytosol)
   Genes: CP000140_1_2851 or CP000140_1_3773

71. 3-Phospho-D-erythronate hydro-lyase, EC 4.2.1.11
   3-Phospho-D-erythronate ⇌ H2O + Phosphoenol-4-deoxy-3-tetrulosonate  (cytosol)
   Genes: CP000140_1_2380 or CP000140_1_3427

72. ATP:D-fructose 6-phosphotransferase, EC 2.7.1.1, 2.7.1.2
   ATP + D-Fructose → H+ + ADP + 6-O-phosphonato-beta-D-fructofuranose  (cytosol)
   Genes: CP000140_1_3626

73. ATP:D-mannose 6-phosphotransferase, EC 2.7.1.1, 2.7.1.2
   ATP + ALPHA-D-MANNOSE → H+ + ADP + D-mannose-6-phosphate  (cytosol)
   Genes: CP000140_1_3626

74. ATP:D-mannose 6-phosphotransferase, EC 2.7.1.1, 2.7.1.2
   ATP + beta-D-Mannose → H+ + ADP + D-mannose-6-phosphate  (cytosol)
   Genes: CP000140_1_3626

75. ATP:alpha-D-glucose 6-phosphotransferase, EC 2.7.1.1, 2.7.1.2
   ATP + ALPHA-D-GLUCOSE → H+ + ADP + 6-O-phosphonato-alpha-D-glucopyranose  (cytosol)
   Genes: CP000140_1_3626

76. ATP:D-glucosamine 6-phosphotransferase, EC 2.7.1.1, 2.7.1.2
   ATP + beta-D-Glucosamine → H+ + ADP + D-Glucosamine phosphate  (cytosol)
   Genes: CP000140_1_3626

77. ATP:D-fructose 6-phosphotransferase, EC 2.7.1.1, 2.7.1.2
   ATP + FRUCTOSE → H+ + ADP + 6-O-phosphonato-beta-D-fructofuranose  (cytosol)
   Genes: CP000140_1_3626

Subsystem: glycolysis III (from glucose)